Exchange and demand reactions in Lachnospiraceae bacterium UBA4631 (metagenomic species pangenome msp_2005)
Subsystem of Gut microbiome atlas model msp_2005, a genome-scale metabolic model of Lachnospiraceae bacterium UBA4631 (metagenomic species pangenome msp_2005). It holds 126 reactions.

Boundary reactions, boundary, both ways: Cl-; Cu2+; Mg; Ca2+; H2O; Fe2+; fe3; L-Alanine; L-Arginine; L-Asparagine; L-Aspartate; L-Cysteine; L-Glutamate; L-Glutamine; L-Histidine; L-Isoleucine; L-Leucine; L-Lysine; L-Methionine; L-Phenylalanine; L-Threonine; L-Tryptophan; L-Tyrosine; L-Valine; Glycine; L-Proline; Mn2+; Co2+; Folate; H+; Zn2+; L-Serine.
Boundary reactions, boundary, enters the system: Sulfate; Phosphate; D-Glucose; Adenosine; AMP; Deoxycytidine; D-Ribose; Heme; HYXN; Inosine; L-Arabinose; Maltose; Niacin; Pyridoxal; Riboflavin; Sucrose; Thyminose; Uracil; Uridine; PAN; D-Fructose; Starch; Melibiose.
Boundary reactions, boundary, closed by default: NH3; Nitrite; O2; Amylotriose; Cytidine; Cytosine; D-Alanine; Deoxyguanosine; Deoxyinosine; Deoxyuridine; D-Serine; Glycerol; GSH; Guanine; Homocysteine; L-Inositol; Ornithine; PPi; XAN; 5'-Deoxyadenosine; Calomide; Carnosine; Cbl; Citrate; Cys-Gly; Glycolaldehyde; Maltohexaose; Methanol; N-Acetyl-D-glucosamine; PM; Putrescine; Salicin; Spermidine; Taurine; Thiamin; TRHL; Ursin; Adenine; Nicotinamide; 4-Hydroxybenzoate; D-Glutamate; Nitrate; N-Acetyl-D-mannosamine; Siroheme; Selenate; Ubiquinone-8; Neu5Ac; Nicotinamide ribonucleotide; 1,2-Diacyl-sn-glycerol dioctadecanoyl; L-Fucose; Arabinan; Amylose; Melitose; H2O2; NO; Sulfite.
Boundary reactions, boundary, leaves the system: Biomass; D-Lactate; Formate; Propionate; CO2; Acetate; Succinate; (S,S)-2,3-Butanediol; H2S; Acetaldehyde; Choline; Acetoacetate; Formaldehyde; Fumarate; Isovaleric acid.